GCA_003697165.2 (dienerlab/2026_strain_course): S-methyl-5-thio-alpha-D-ribose 1-phosphate degradation I
Organism: an organism or community that the file does not name
5 reactions and 2 genes.

reaction | equation | compartment | EC | gene rule | PMID
2-Oxoglutaramate amidohydrolase | H2O + 2-Oxoglutaramate -> NH3 + 2-Oxoglutarate | cytosol | 3.5.1.3, 3.5.1.111 | CP033092_2_3531 | -
2-Oxosuccinamate amidohydrolase | H2O + 2-Oxosuccinamate -> NH3 + Oxaloacetate | cytosol | 3.5.1.3, 3.5.1.111 | CP033092_2_3531 | -
5-Methylthio-5-deoxy-D-ribose-1-phosphate ketol-isomerase | methylthioribose-1-phosphate <-> methylthioribulose-1-phosphate | cytosol | 5.3.1.23 | CP033092_2_3884 | -
Monoamide of a dicarboxylic acid amidohydrolase | H2O + Monoamide of a dicarboxylic acid <-> NH3 + Dicarboxylate | cytosol | 3.5.1.3, 3.5.1.111 | CP033092_2_3531 | -
S-methyl-5-thioribose-1-phosphate isomerase | 5-Deoxyribose-1-phosphate <-> 5-deoxy-D-ribulose-1-phosphate-c0 | cytosol | 5.3.1.23 | CP033092_2_3884 | -